SRR9206141.asm1 (Gibbons-Lab/2021_microbiome_course_data): Aromatic Compound degradation
Organism: an organism or community that the file does not name
6 reactions and 3 genes.
The model file names no subsystems; reactions are grouped by the subsystem or pathway that their identifiers have in BiGG, VMH, KEGG or MetaCyc, so a group may be only a fragment of its pathway.

1. Benzoate CoA ligase, EC 6.2.1.25
   ATP + Benzoate + Coenzyme A + 4 H+ -> AMP + Benzoyl-CoA + Diphosphate  (cytosol)
   Genes: k141_103_50

2. Benzoylsuccinyl-CoA thiolase
   Coenzyme A + 4 H+ + O-Succinylbenzoyl-CoA <-> Benzoyl-CoA + Succinyl-CoA  (cytosol)

3. Succinyl:benzoate CoA transferase
   Benzoate + 4 H+ + Succinyl-CoA <-> Benzoyl-CoA + Succinate  (cytosol)
   Genes: k141_130_78

4. Succinyl:4-hydroxybenzoate CoA transferase
   4-Hydroxybenzoate + Succinyl-CoA <-> 4 hydroxybenoyl CoA + Succinate  (cytosol)
   Genes: k141_130_78

5. 4-hydroxybenzoate--coenzyme A ligase, EC 6.2.1.27
   4-Hydroxybenzoate + ATP + Coenzyme A -> 4 hydroxybenoyl CoA + AMP + Diphosphate  (cytosol)
   Genes: k141_103_50

6. 2-[hydroxy(phenyl)methyl]-succinyl-CoA dehydrogenase
   (Hydroxymethylphenyl)succinyl-CoA + Nicotinamide adenine dinucleotide <-> H+ + Nicotinamide adenine dinucleotide - reduced + O-Succinylbenzoyl-CoA  (cytosol)
   Genes: k141_130_123

Genes: k141_103_50, k141_130_123, k141_130_78